# Starch and sucrose metabolism - Salmonella enterica subsp. enterica serovar Agona SL483
KEGG pathway sea00500
Organism: Salmonella enterica subsp. enterica serovar Agona SL483 (Prokaryotes > Bacteria > Enterobacteria > Salmonella)
The steps and any description are KEGG's general ones. This genome's genes are matched to them by orthology.
Class: Metabolism > Carbohydrate metabolism

[Trehalose biosynthesis, D-glucose-1P => trehalose (module M00565, complete in this genome)]
1) D-Glucose 1-phosphate => ADP-glucose. ATP + D-Glucose 1-phosphate <=> Diphosphate + ADP-glucose (R00948, EC 2.7.7.27). Catalysed by glucose-1-phosphate adenylyltransferase: glgC (SeAg_B3737).
2) ADP-glucose => Amylose. ADP-glucose + Amylose <=> ADP + Amylose (R02421, EC 2.4.1.21). Catalysed by starch synthase: glgA (SeAg_B3736).
3) Amylose <=> Starch (R02110, EC 2.4.1.18). Catalysed by 1,4-alpha-glucan branching enzyme: glgB (SeAg_B3739).
4) Starch => Maltodextrin. Starch + n H2O <=> (n+1) Maltodextrin (R11261, EC 3.2.1.68). Catalysed by isoamylase: glgX (SeAg_B1607).
5) Maltodextrin <=> 1-alpha-D-[(1->4)-alpha-D-Glucosyl](n-1)-alpha-D-glucopyranoside (R01824, EC 5.4.99.15). Catalysed by (1->4)-alpha-D-glucan 1-alpha-D-glucosylmutase: treY (SeAg_B1606).
6) 1-alpha-D-[(1->4)-alpha-D-Glucosyl](n-1)-alpha-D-glucopyranoside => alpha,alpha-Trehalose. 1-alpha-D-[(1->4)-alpha-D-Glucosyl](n-1)-alpha-D-glucopyranoside + H2O <=> alpha,alpha-Trehalose + Maltodextrin (R11256, EC 3.2.1.141). Catalysed by maltooligosyltrehalose trehalohydrolase: treZ (SeAg_B1605).

[Glycogen degradation, glycogen => glucose-6P (module M00855, complete in this genome)]
1) Starch => D-Glucose 1-phosphate. Starch + Orthophosphate <=> Amylose + D-Glucose 1-phosphate (R02111, EC 2.4.1.1). Catalysed by glycogen phosphorylase: SeAg_B3716, SeAg_B3735; 4-alpha-glucanotransferase: malQ (SeAg_B3715); glycogen debranching enzyme: glgX (SeAg_B3738).
2) D-Glucose 1-phosphate <=> D-Glucose 6-phosphate (R08639, EC 5.4.2.2). Catalysed by phosphoglucomutase: pgm (SeAg_B0745).

[Further reactions]
- D-Glucose 1-phosphate => UDP-glucose. UTP + D-Glucose 1-phosphate <=> Diphosphate + UDP-glucose (R00289, EC 2.7.7.9). Catalysed by UTP--glucose-1-phosphate uridylyltransferase: galU (SeAg_B1393), galF (SeAg_B2223).
- D-Glucose 1-phosphate => CDP-glucose. CTP + D-Glucose 1-phosphate <=> Diphosphate + CDP-glucose (R00956, EC 2.7.7.33). Catalysed by glucose-1-phosphate cytidylyltransferase: rfbF (SeAg_B2217).
- D-Glucose => D-Glucose 6-phosphate. ATP + D-Glucose <=> ADP + D-Glucose 6-phosphate (R00299, EC 2.7.1.2). Catalysed by glucokinase: glk (SeAg_B2546).
- alpha,alpha-Trehalose => D-Glucose. alpha,alpha-Trehalose + H2O <=> 2 D-Glucose (R00010, EC 3.2.1.28). Catalysed by alpha,alpha-trehalase: SeAg_B1337, SeAg_B3810.
- D-Glucose 6-phosphate <=> D-Fructose 6-phosphate (R00771, EC 5.3.1.9). Catalysed by glucose-6-phosphate isomerase: pgi (SeAg_B4478).
- UDP-glucose + D-Glucose 6-phosphate => alpha,alpha'-Trehalose 6-phosphate. UDP-glucose + alpha-D-Glucose 6-phosphate <=> UDP + alpha,alpha'-Trehalose 6-phosphate (R02737, EC 2.4.1.15). Catalysed by trehalose 6-phosphate synthase: otsA (SeAg_B1193).
- alpha,alpha'-Trehalose 6-phosphate => D-Glucose + D-Glucose 6-phosphate. H2O + alpha,alpha'-Trehalose 6-phosphate <=> D-Glucose + D-Glucose 6-phosphate (R00837, EC 3.2.1.93). Catalysed by trehalose-6-phosphate hydrolase: treC (SeAg_B4736).
- alpha,alpha'-Trehalose 6-phosphate => alpha,alpha-Trehalose. alpha,alpha'-Trehalose 6-phosphate + H2O <=> alpha,alpha-Trehalose + Orthophosphate (R02778, EC 3.1.3.12). Catalysed by trehalose 6-phosphate phosphatase: otsB (SeAg_B1192).
- alpha,alpha-Trehalose => alpha,alpha'-Trehalose 6-phosphate. alpha,alpha-Trehalose + Protein N(pi)-phospho-L-histidine <=> alpha,alpha'-Trehalose 6-phosphate + Protein histidine (R02780, EC 2.7.1.201). Catalysed by sugar PTS system EIIA component: crr (SeAg_B2578); trehalose PTS system EIIBC or EIIBCA component: treB (SeAg_B4737).
- Cellobiose => D-Glucose. Cellobiose + H2O <=> 2 D-Glucose (R00306, EC 3.2.1.21). Catalysed by beta-glucosidase: SeAg_B2311.
- Cellobiose => 6-Phospho-beta-D-glucosyl-(1,4)-D-glucose. Protein N(pi)-phospho-L-histidine + Cellobiose <=> Protein histidine + 6-Phospho-beta-D-glucosyl-(1,4)-D-glucose (R11172, EC 2.7.1.205). Catalysed by cellobiose PTS system EIIA component: SeAg_B1857; cellobiose PTS system EIIB component: chbB (SeAg_B1859); cellobiose PTS system EIIC component: chbC (SeAg_B1858).
- 6-Phospho-beta-D-glucosyl-(1,4)-D-glucose => D-Glucose 6-phosphate + D-Glucose. 6-Phospho-beta-D-glucosyl-(1,4)-D-glucose + H2O <=> D-Glucose + D-Glucose 6-phosphate (R00839, EC 3.2.1.86). Catalysed by 6-phospho-beta-glucosidase: SeAg_B1855; 6-phospho-beta-glucosidase: SeAg_B3208, SeAg_B4001.
- Cellodextrin => Cellobiose + D-Glucose. Cellodextrin + (n-2) H2O <=> (n-2) D-Glucose + Cellobiose (R02887, EC 3.2.1.21). Catalysed by beta-glucosidase: SeAg_B2311.
- Starch <=> Dextrin + Maltose (R02112, EC 3.2.1.1). Catalysed by alpha-amylase: SeAg_B1157, SeAg_B3878.
- Maltose => D-Glucose. Maltose + H2O <=> 2 D-Glucose (R00028, EC 3.2.1.20). Catalysed by alpha-glucosidase: SeAg_B0440.
- Maltose => Maltose 6'-phosphate. Protein N(pi)-phospho-L-histidine + Maltose <=> Protein histidine + Maltose 6'-phosphate (R04111, EC 2.7.1.208). Catalysed by sugar PTS system EIIA component: crr.
- Maltose => D-Glucose + Amylose. Amylose + n D-Glucose <=> n Maltose (R05196, EC 2.4.1.25). Catalysed by 4-alpha-glucanotransferase: malQ.
- Maltodextrin => Maltose. Maltodextrin + H2O <=> Maltose (R11262, EC 3.2.1.1). Catalysed by alpha-amylase: SeAg_B1157, SeAg_B3878.
- Sucrose => D-Glucose + D-Fructose. Sucrose + H2O <=> D-Fructose + D-Glucose (R00801, EC 3.2.1.20). Catalysed by alpha-glucosidase: SeAg_B0440.
- D-Fructose => D-Fructose 6-phosphate. ATP + D-Fructose <=> ADP + D-Fructose 6-phosphate (R00760, EC 2.7.1.4). Catalysed by fructokinase: SeAg_B0430.
- Sucrose => Sucrose 6-phosphate. Sucrose + Protein N(pi)-phospho-L-histidine <=> Sucrose 6-phosphate + Protein histidine (R00811, EC 2.7.1.211). Catalysed by sucrose PTS system EIIBCA or EIIBC component: SeAg_B2732.
- UDP-glucose => Cellulose. UDP-glucose + Cellulose <=> UDP + Cellulose (R02889, EC 2.4.1.12). Catalysed by cellulose synthase (UDP-forming): bcsA (SeAg_B3827).
- beta-D-Glucoside => D-Glucose. beta-D-Glucoside + H2O <=> D-Glucose + ROH (R03527, EC 3.2.1.21). Catalysed by beta-glucosidase: SeAg_B2311.

[Modules complete in this genome]
- Trehalose biosynthesis, D-glucose-1P => trehalose (M00565)
- Glycogen degradation, glycogen => glucose-6P (M00855)
- Glycogen biosynthesis, glucose-1P => glycogen/starch (M00854)
